TCA cycle in Pseudomonas putida KT2440
Subsystem of CA2 (SystemsBioinformatics/pub-data), a genome-scale metabolic model of Pseudomonas putida KT2440. It holds 3 reactions and 4 genes.
The model file names no subsystems; reactions are grouped by the subsystem or pathway that their identifiers have in BiGG, VMH, KEGG or MetaCyc, so a group may be only a fragment of its pathway.

reaction | equation | compartment | EC | gene rule | PMID
R_PC: Pyruvate carboxylase | ATP + Pyruvate + Bicarbonate => ADP + Phosphate + H+ + Oxaloacetate | cytosol | 6.4.1.1 | PP_5347 | -
R_PDHcr: Pyruvate dehydrogenase (dihydrolipoamide dehydrogenase) reversible | Nicotinamide adenine dinucleotide + Dihydrolipoamide => H+ + Nicotinamide adenine dinucleotide - reduced + Lipoamide | cytosol | 1.8.1.4 | PP_4187 or PP_5366 | -
R_AKGDa: Oxoglutarate dehydrogenase (lipoamide) | H+ + 2-Oxoglutarate + Lipoamide <=> CO2 + S Succinyldihydrolipoamide | cytosol | 1.2.4.2 | PP_4189 | -